AGORA2 Escherichia coli KTE60: Inositol phosphate metabolism
Organism: Escherichia coli KTE60
11 reactions and 10 genes.

- Water + 1-phosphatidyl-1D-myo-inositol 3,4-bisphosphate(5-) → 1-phosphatidyl-1D-myo-inositol 3-phosphate(3-) + hydrogenphosphate in the cytosol. 1-Phosphatidyl-1D-Myo-Inositol-3, 4-Bisphosphate 4-Phosphohydrolase (EC 3.1.3.66), encoded by A1SS_RS21855.
- ATP + 1D-myo-inositol 1,4,5-trisphosphate(6-) → ADP + proton + 1D-myo-inositol 1,3,4,5-tetrakisphosphate(8-) in the cytosol. Inositol-1, 4, 5-Trisphosphate 3-Kinase, encoded by WP_000570571.1 or A1SS_RS06250.
- Water + 1D-myo-inositol 1,3,4,5-tetrakisphosphate(8-) → 1D-myo-inositol 1,3,4-trisphosphate(6-) + hydrogenphosphate in the cytosol. Inositol-1, 3, 4, 5-Trisphosphate 5-Phosphatase, encoded by WP_000589433.1.
- Water + 1D-myo-inositol 1,4,5-trisphosphate(6-) → (1R,2R,3R,4R,5R,6S)-2,3,5,6-tetrahydroxy-4-(phosphonatooxy)cyclohexyl phosphate + hydrogenphosphate in the cytosol. Inositol-1, 4, 5-Trisphosphate 5-Phosphatase, encoded by WP_000589433.1.
- Water + 1D-myo-inositol 1-phosphate(2-) → myo-inositol + hydrogenphosphate in the cytosol. Myo-Inositol 1-Phosphatase (EC 3.1.3.25), encoded by A1SS_RS17580.
- Water + 1D-myo-Inositol 3,4-bisphosphate → 1D-myo-inositol 3-phosphate(2-) + hydrogenphosphate in the cytosol. Inositol-3, 4-Bisphosphate 4-Phosphatase (EC 3.1.3.66), encoded by A1SS_RS21855.
- Water + 1D-myo-inositol 3-phosphate(2-) → myo-inositol + hydrogenphosphate in the cytosol. Myo-Inositol 3-Phosphatase (EC 3.1.3.25), encoded by A1SS_RS17580.
- Water + 1D-myo-inositol 4-phosphate(2-) → myo-inositol + hydrogenphosphate in the cytosol. Myo-Inositol 4-Phosphatase (EC 3.1.3.25), encoded by A1SS_RS17580.
- Water + myo-inositol hexakisphosphate(12-) ⇌ myo-inositol 1,3,4,5,6-pentakisphosphate(10-) + hydrogenphosphate in the cytosol. myo-Inositol-hexakisphosphate 6-phosphohydrolase, encoded by A1SS_RS21170 or WP_001132964.1.
- Water + 1-phosphatidyl-1D-myo-inositol 3,4,5-trisphosphate(7-) ⇌ phosphatidylinositol 4,5-bisphosphate + hydrogenphosphate in the cytosol. Phosphatidylinositol-3,4,5-trisphosphate 3-phosphohydrolase, encoded by WP_000491481.1.
- ATP + 1-phosphatidyl-1D-myo-inositol 4-phosphate(3-) ⇌ ADP + proton + phosphatidylinositol 4,5-bisphosphate in the cytosol. ATP:1-phosphatidyl-1D-myo-inositol-4-phosphate 5-phosphotransferase, encoded by WP_000193393.1 or WP_000818618.1.

Genes: A1SS_RS21855, WP_000589433.1, WP_000570571.1, A1SS_RS06250, A1SS_RS17580, A1SS_RS21170, WP_001132964.1, WP_000491481.1, WP_000193393.1, WP_000818618.1